A KEGG organism pathway
Organism: Flavobacterium humidisoli (Prokaryotes > Bacteria > Bacteroidota > Flavobacterium) (part 7 of 7)
Projected from a reference pathway through KEGG orthologs, so not all of it need apply to this organism.

Further reactions:
N-Carbamoylputrescine <=> Putrescine. N-Carbamoylputrescine + H2O <=> Putrescine + CO2 + Ammonia (R01152, EC 3.5.1.53). Catalysed by N-carbamoylputrescine amidase: M0M44_15250.
4-Aminobutyraldehyde <=> 4-Aminobutanoate. 4-Aminobutyraldehyde + NADP+ + H2O <=> 4-Aminobutanoate + NADPH + H+ (R01986, EC 1.2.1.3). Catalysed by aldehyde dehydrogenase (NAD+): M0M44_08405, M0M44_21900.
4-Aminobutyraldehyde <=> 4-Aminobutanoate. 4-Aminobutyraldehyde + NAD+ + H2O <=> 4-Aminobutanoate + NADH + H+ (R02549, EC 1.2.1.3). Catalysed by aldehyde dehydrogenase (NAD+): M0M44_08405, M0M44_21900.
Putrescine <=> N-Acetylputrescine. Acetyl-CoA + Putrescine <=> CoA + N-Acetylputrescine (R01154, EC 2.3.1.57). Catalysed by diamine N-acetyltransferase: M0M44_00065.
3,4-Dihydroxymandelaldehyde <=> 3,4-Dihydroxyphenylethyleneglycol. 3,4-Dihydroxyphenylethyleneglycol + NAD+ <=> 3,4-Dihydroxymandelaldehyde + NADH + H+ (R04880, EC 1.1.1.1). Catalysed by alcohol dehydrogenase, propanol-preferring: adhP, M0M44_18495.
L-Glutamate 5-semialdehyde <=> L-Glutamate. L-Glutamate 5-semialdehyde + NAD+ + H2O <=> L-Glutamate + NADH + H+ (R00245, EC 1.2.1.88). Catalysed by 1-pyrroline-5-carboxylate dehydrogenase: pruA.
3'-Phosphoadenylyl sulfate <=> Adenylyl sulfate. 3'-Phosphoadenylyl sulfate + H2O <=> Adenylyl sulfate + Orthophosphate (R00508, EC 3.1.3.7). Catalysed by bifunctional oligoribonuclease and PAP phosphatase NrnA: M0M44_13270.
D-Galactose <=> D-Tagatose (R13545, EC 5.3.1.4). Catalysed by L-arabinose isomerase: araA.
Arabinan <=> L-Arabinose. Arabinan + H2O <=> Arabinan + L-Arabinose (R01762, EC 3.2.1.55). Catalysed by alpha-L-arabinofuranosidase: M0M44_05810.
Lactose <=> alpha-D-Glucose + D-Galactose. Lactose + H2O <=> alpha-D-Glucose + D-Galactose (R01678, EC 3.2.1.23). Catalysed by beta-galactosidase: M0M44_04140, M0M44_15395, M0M44_19325, M0M44_19475, M0M44_19805.
Raffinose <=> Sucrose. Raffinose + H2O <=> D-Galactose + Sucrose (R01103, EC 3.2.1.22). Catalysed by alpha-galactosidase: M0M44_18750, M0M44_18760, M0M44_18765, M0M44_23190.
Raffinose <=> Melibiose. Raffinose + H2O <=> Melibiose + D-Fructose (R02410, EC 3.2.1.26). Catalysed by beta-fructofuranosidase: M0M44_18400.
Melibiose <=> D-Glucose. Melibiose + H2O <=> D-Galactose + D-Glucose (R01101, EC 3.2.1.22). Catalysed by alpha-galactosidase: M0M44_18750, M0M44_18760, M0M44_18765, M0M44_23190.
Stachyose <=> D-Gal alpha 1->6D-Gal alpha 1->6D-Glucose. Stachyose + H2O <=> D-Gal alpha 1->6D-Gal alpha 1->6D-Glucose + D-Fructose (R03635, EC 3.2.1.26). Catalysed by beta-fructofuranosidase: M0M44_18400.
D-Gal alpha 1->6D-Gal alpha 1->6D-Glucose <=> D-Galactose. D-Gal alpha 1->6D-Gal alpha 1->6D-Glucose + H2O <=> D-Galactose + Melibiose (R05549, EC 3.2.1.22). Catalysed by alpha-galactosidase: M0M44_18750, M0M44_18760, M0M44_18765, M0M44_23190.
Raffinose <=> Stachyose. Stachyose + H2O <=> Raffinose + D-Galactose (R03634, EC 3.2.1.22). Catalysed by alpha-galactosidase: M0M44_18750, M0M44_18760, M0M44_18765, M0M44_23190.
sn-Glycerol 3-phosphate <=> Glycerone phosphate. sn-Glycerol 3-phosphate + NAD+ <=> Glycerone phosphate + NADH + H+ (R00842, EC 1.1.1.94). Catalysed by glycerol-3-phosphate dehydrogenase (NAD(P)+): M0M44_04075.
sn-Glycerol 3-phosphate <=> Glycerone phosphate. sn-Glycerol 3-phosphate + NADP+ <=> Glycerone phosphate + NADPH + H+ (R00844, EC 1.1.1.94). Catalysed by glycerol-3-phosphate dehydrogenase (NAD(P)+): M0M44_04075.
sn-Glycerol 3-phosphate <=> Glycerone phosphate. sn-Glycerol 3-phosphate + FAD <=> Glycerone phosphate + FADH2 (R00848, EC 1.1.5.3). Catalysed by glycerol-3-phosphate dehydrogenase: M0M44_22870.
1,2-Diacyl-sn-glycerol <=> Phosphatidate. ATP + 1,2-Diacyl-sn-glycerol <=> ADP + Phosphatidate (R02240, EC 2.7.1.107). Catalysed by diacylglycerol kinase (ATP): M0M44_12065.
N-Acetyl-D-glucosamine 6-phosphate <=> D-Glucosamine 6-phosphate. N-Acetyl-D-glucosamine 6-phosphate + H2O <=> D-Glucosamine 6-phosphate + Acetate (R02059, EC 3.5.1.25). Catalysed by N-acetylglucosamine-6-phosphate deacetylase: nagA (M0M44_22535).
N-Acetyl-D-glucosamine 6-phosphate <=> N-Acetylmuramic acid 6-phosphate. (R)-Lactate + N-Acetyl-D-glucosamine 6-phosphate <=> N-Acetylmuramic acid 6-phosphate + H2O (R08555, EC 4.2.1.126). Catalysed by N-acetylmuramic acid 6-phosphate etherase: murQ (M0M44_14005), murQ (M0M44_22460).
Phytic acid <=> D-myo-Inositol 1,2,4,5,6-pentakisphosphate. Phytic acid + H2O <=> D-myo-Inositol 1,2,4,5,6-pentakisphosphate + Orthophosphate (R03371, EC 3.1.3.8). Catalysed by 3-phytase: M0M44_07075.
Lactosylceramide <=> Globotriaosylceramide. H2O + Globotriaosylceramide <=> D-Galactose + Lactosylceramide (R05961, EC 3.2.1.22). Catalysed by alpha-galactosidase: M0M44_18750, M0M44_18760, M0M44_18765, M0M44_23190.
Globotriaosylceramide <=> Globoside. H2O + Globoside <=> N-Acetyl-D-galactosamine + Globotriaosylceramide (R05963, EC 3.2.1.52). Catalysed by hexosaminidase: M0M44_03630, M0M44_11295, M0M44_19235, M0M44_21105, M0M44_22420.
GM3 <=> GM2. GM2 + H2O <=> GM3 + N-Acetyl-D-galactosamine (R06004, EC 3.2.1.52). Catalysed by hexosaminidase: M0M44_03630, M0M44_11295, M0M44_19235, M0M44_21105, M0M44_22420.
Pectate <=> 4-(4-Deoxy-alpha-D-gluc-4-enuronosyl)-D-galacturonate. Pectate <=> 4-(4-Deoxy-alpha-D-gluc-4-enuronosyl)-D-galacturonate + Pectate (R02361, EC 4.2.2.2). Catalysed by pectate lyase: M0M44_14360, M0M44_15215.
5-Dehydro-4-deoxy-D-glucuronate <=> (4S)-4,6-Dihydroxy-2,5-dioxohexanoate (R04383, EC 5.3.1.17). Catalysed by 4-deoxy-L-threo-5-hexosulose-uronate ketol-isomerase: kduI (M0M44_20035).
4-Deoxy-L-threo-hex-4-enopyranuronate <=> 5-Dehydro-4-deoxy-D-glucuronate (R13196, EC 4.2.99.25). Catalysed by unsaturated pyranuronate lyase: M0M44_12450.
D-Glucose 6-phosphate <=> D-Fructose 6-phosphate (R00771, EC 5.3.1.9). Catalysed by glucose-6-phosphate isomerase: pgi.
Lactosylceramide <=> Glucosylceramide. Lactosylceramide + H2O <=> Glucosylceramide + D-Galactose (R03355, EC 3.2.1.23). Catalysed by beta-galactosidase: M0M44_04140, M0M44_15395, M0M44_19325, M0M44_19475, M0M44_19805.
Lactosylceramide sulfate <=> Gangliotriaosylceramide-II3 sulfate. Gangliotriaosylceramide-II3 sulfate + H2O <=> Lactosylceramide sulfate + N-Acetyl-D-galactosamine (R12963, EC 3.2.1.52). Catalysed by hexosaminidase: M0M44_03630, M0M44_11295, M0M44_19235, M0M44_21105, M0M44_22420.
Glutathione <=> Cys-Gly. Glutathione + H2O <=> Cys-Gly + L-Glutamate (R00494, EC 3.4.19.13). Catalysed by gamma-glutamyltranspeptidase / glutathione hydrolase: ggt (M0M44_20830).
Cys-Gly <=> Glycine + L-Cysteine. Cys-Gly + H2O <=> L-Cysteine + Glycine (R00899, EC 3.4.11.2, 3.4.13.-). Catalysed by aminopeptidase N: M0M44_06965, M0M44_13330, M0M44_16985; dipeptidase D: M0M44_13480.
Glutathione <=> (5-L-Glutamyl)-L-amino acid. Glutathione + L-Amino acid <=> Cys-Gly + (5-L-Glutamyl)-L-amino acid (R01262, EC 2.3.2.2). Catalysed by gamma-glutamyltranspeptidase / glutathione hydrolase: ggt.
R-S-Glutathione <=> R-S-Cysteinylglycine. R-S-Glutathione + H2O <=> R-S-Cysteinylglycine + L-Glutamate (R03916, EC 2.3.2.2). Catalysed by gamma-glutamyltranspeptidase / glutathione hydrolase: ggt.
R-S-Cysteinylglycine <=> S-Substituted L-cysteine. R-S-Cysteinylglycine + H2O <=> S-Substituted L-cysteine + Glycine (R04951, EC 3.4.11.2, 3.4.13.-). Catalysed by aminopeptidase N: M0M44_06965, M0M44_13330, M0M44_16985; dipeptidase D: M0M44_13480.
Glutathione disulfide <=> Glutathione. Hydrogen peroxide + 2 Glutathione <=> Glutathione disulfide + 2 H2O (R00274, EC 1.11.1.9). Catalysed by glutathione peroxidase: M0M44_17760.
L-Fucono-1,5-lactone <=> L-Fuconate. L-Fucono-1,5-lactone + H2O <=> L-Fuconate (R10689, EC 3.1.1.120). Catalysed by L-fucono-1,5-lactonase: M0M44_19530.
Nitroalkane <=> Nitrite. Ethylnitronate + Oxygen + Reduced FMN <=> Acetaldehyde + Nitrite + FMN + H2O (R00025, EC 1.13.12.16). Catalysed by nitronate monooxygenase: M0M44_16190.
Peptide <=> L-Proline. Peptide + H2O <=> L-Proline + Peptide (R00135, EC 3.4.11.5). Catalysed by proline iminopeptidase: M0M44_03300, M0M44_04995, M0M44_18770.
Pyridoxal <=> Pyridoxal phosphate. Pyridoxal phosphate + H2O <=> Pyridoxal + Orthophosphate (R00173, EC 3.1.3.74). Catalysed by sugar-phosphatase / pyridoxal phosphatase: M0M44_18160.
4-Hydroxy-2-oxoglutarate <=> Glyoxylate. 4-Hydroxy-2-oxoglutarate <=> Pyruvate + Glyoxylate (R00470, EC 4.1.3.42). Catalysed by 2-dehydro-3-deoxyphosphogluconate aldolase / (4S)-4-hydroxy-2-oxoglutarate aldolase: M0M44_19765, M0M44_20015.
L-Asparagine <=> L-Aspartate. L-Asparagine + H2O <=> L-Aspartate + Ammonia (R00485, EC 3.5.1.1). Catalysed by L-asparaginase: M0M44_06560, M0M44_09690, M0M44_16390.
L-Asparagine <=> L-Aspartate. ATP + L-Aspartate + L-Glutamine + H2O <=> AMP + Diphosphate + L-Asparagine + L-Glutamate (R00578, EC 6.3.5.4). Catalysed by asparagine synthase (glutamine-hydrolysing): asnB (M0M44_12760), asnB (M0M44_12765).
ITP <=> IMP. ITP + H2O <=> IMP + Diphosphate (R00720, EC 3.6.1.66). Catalysed by XTP/dITP diphosphohydrolase: M0M44_13495.
ITP <=> IDP. ATP + IDP <=> ADP + ITP (R00722, EC 2.7.4.6). Catalysed by nucleoside-diphosphate kinase: M0M44_23340.
Ethanol <=> Acetaldehyde. Ethanol + NADP+ <=> Acetaldehyde + NADPH + H+ (R00746, EC 1.1.1.2). Catalysed by alcohol dehydrogenase (NADP+): M0M44_15410.
Ethanol <=> Acetaldehyde. Ethanol + NAD+ <=> Acetaldehyde + NADH + H+ (R00754, EC 1.1.1.1). Catalysed by alcohol dehydrogenase, propanol-preferring: adhP, M0M44_18495.
Sucrose 6'-phosphate <=> UDP-glucose. UDP-glucose + D-Fructose 6-phosphate <=> UDP + Sucrose 6'-phosphate (R00766, EC 2.4.1.14). Catalysed by sucrose-phosphate synthase: M0M44_18395.
Dolichyl phosphate D-mannose <=> GDP-mannose + Dolichyl phosphate. GDP-mannose + Dolichyl phosphate <=> GDP + Dolichyl phosphate D-mannose (R01009, EC 2.4.1.83). Catalysed by dolichol-phosphate mannosyltransferase: M0M44_03105.
Butanal <=> Butanoyl-CoA. Butanal + CoA + NAD+ <=> Butanoyl-CoA + NADH + H+ (R01172, EC 1.2.1.10). Catalysed by acetaldehyde dehydrogenase: M0M44_01705.
O-Acetyl-L-homoserine <=> L-Homocysteine. O-Acetyl-L-homoserine + Hydrogen sulfide <=> L-Homocysteine + Acetate (R01287, EC 2.5.1.49). Catalysed by O-acetylhomoserine (thiol)-lyase: M0M44_07670.
2-Oxosuccinamate <=> Oxaloacetate. 2-Oxosuccinamate + H2O <=> Oxaloacetate + Ammonia (R00348, EC 3.5.1.3). Catalysed by omega-amidase: M0M44_03600.
1,4-beta-D-Xylan <=> D-Xylose. D-Xylose + 1,4-beta-D-Xylan <=> 1,4-beta-D-Xylan + H2O (R01433, EC 3.2.1.37). Catalysed by xylan 1,4-beta-xylosidase: M0M44_04125, M0M44_20570.
D-Xylose <=> D-Xylulose (R01432, EC 5.3.1.5). Catalysed by xylose isomerase: xylA.
Cob(I)alamin <=> Cobamide coenzyme. ATP + Cob(I)alamin <=> Triphosphate + Cobamide coenzyme (R01492, EC 2.5.1.17). Catalysed by cob(I)alamin adenosyltransferase: M0M44_23485.
Deoxycytidine <=> dCMP. dCMP + H2O <=> Deoxycytidine + Orthophosphate (R01664, EC 3.1.3.5). Catalysed by 5'-nucleotidase: M0M44_14965; 5'/3'-nucleotidase: surE.
Deoxycytidine <=> dCMP. ATP + Deoxycytidine <=> ADP + dCMP (R01666, EC 2.7.1.74). Catalysed by deoxyadenosine/deoxycytidine kinase: M0M44_07630.
Pyridoxal <=> Pyridoxamine. Pyridoxamine + H2O + Oxygen <=> Pyridoxal + Ammonia + Hydrogen peroxide (R01710, EC 1.4.3.5). Catalysed by pyridoxamine 5'-phosphate oxidase: pdxH.
Pyridoxal <=> Pyridoxine. Pyridoxine + Oxygen <=> Pyridoxal + Hydrogen peroxide (R01711, EC 1.4.3.5). Catalysed by pyridoxamine 5'-phosphate oxidase: pdxH.
O-Acetyl-L-homoserine <=> L-Homocysteine. O-Acetyl-L-homoserine + Thiosulfate + Thioredoxin + H+ <=> L-Homocysteine + Sulfite + Thioredoxin disulfide + Acetate (R02026). Catalysed by O-acetylhomoserine (thiol)-lyase: M0M44_07670.
Imidazole-4-acetaldehyde <=> Imidazole-4-acetate. Imidazole-4-acetaldehyde + NAD+ + H2O <=> Imidazole-4-acetate + NADH + H+ (R04065, EC 1.2.1.3). Catalysed by aldehyde dehydrogenase (NAD+): M0M44_08405, M0M44_21900.
Nicotinamide-beta-riboside <=> Nicotinamide D-ribonucleotide. Nicotinamide D-ribonucleotide + H2O <=> Nicotinamide-beta-riboside + Orthophosphate (R02323, EC 3.1.3.5). Catalysed by 5'-nucleotidase: M0M44_14965; 5'/3'-nucleotidase: surE.
Nicotinamide D-ribonucleotide <=> NAD+. ATP + Nicotinamide D-ribonucleotide <=> Diphosphate + NAD+ (R00137, EC 2.7.7.18). Catalysed by nicotinate-nucleotide adenylyltransferase: nadD.
Nicotinamide D-ribonucleotide <=> Nicotinamide. Nicotinamide D-ribonucleotide + Diphosphate <=> Nicotinamide + 5-Phospho-alpha-D-ribose 1-diphosphate (R01271, EC 2.4.2.12). Catalysed by nicotinamide phosphoribosyltransferase: M0M44_03995.
Nicotinamide D-ribonucleotide <=> Nicotinate D-ribonucleotide. Nicotinamide D-ribonucleotide + H2O <=> Nicotinate D-ribonucleotide + Ammonia (R02322, EC 3.5.1.42). Catalysed by nicotinamide-nucleotide amidase: M0M44_19670.
L-Rhamnose <=> L-Rhamnulose (R02437, EC 5.3.1.14). Catalysed by L-rhamnose isomerase / sugar isomerase: M0M44_19895.
Deoxycytidine <=> Deoxyuridine. Deoxycytidine + H2O <=> Deoxyuridine + Ammonia (R02485, EC 3.5.4.5). Catalysed by cytidine deaminase: cdd.
Deoxyuridine <=> dUMP. ATP + Deoxyuridine <=> ADP + dUMP (R02099, EC 2.7.1.21). Catalysed by thymidine kinase: M0M44_03270.
Deoxyuridine <=> dUMP. dUMP + H2O <=> Deoxyuridine + Orthophosphate (R02102, EC 3.1.3.5). Catalysed by 5'-nucleotidase: M0M44_14965; 5'/3'-nucleotidase: surE.
Deoxyuridine <=> Uracil. Deoxyuridine + Orthophosphate <=> Uracil + 2-Deoxy-D-ribose 1-phosphate (R02484, EC 2.4.2.3). Catalysed by uridine phosphorylase: M0M44_17420.
beta-D-Fructose 6-phosphate <=> alpha-D-Glucose 6-phosphate. alpha-D-Glucose 6-phosphate <=> beta-D-Fructose 6-phosphate (R02740, EC 5.3.1.9). Catalysed by glucose-6-phosphate isomerase: pgi.
2-Deoxy-D-ribose 5-phosphate <=> D-Glyceraldehyde 3-phosphate. 2-Deoxy-D-ribose 5-phosphate <=> D-Glyceraldehyde 3-phosphate + Acetaldehyde (R01066, EC 4.1.2.4). Catalysed by deoxyribose-phosphate aldolase: deoC (M0M44_08545).
3-Oxoacyl-[acyl-carrier protein] <=> (3R)-3-Hydroxyacyl-[acyl-carrier protein]. (3R)-3-Hydroxyacyl-[acyl-carrier protein] + NADP+ <=> 3-Oxoacyl-[acyl-carrier protein] + NADPH + H+ (R02767, EC 1.1.1.100). Catalysed by 3-oxoacyl-[acyl-carrier protein] reductase: fabG.
(3R)-3-Hydroxyacyl-[acyl-carrier protein] <=> trans-2,3-Dehydroacyl-[acyl-carrier protein]. (3R)-3-Hydroxyacyl-[acyl-carrier protein] <=> trans-2,3-Dehydroacyl-[acyl-carrier protein] + H2O (R10208, EC 4.2.1.59). Catalysed by 3-hydroxyacyl-[acyl-carrier-protein] dehydratase: M0M44_05590, M0M44_15760, M0M44_18440; UDP-3-O-[3-hydroxymyristoyl] N-acetylglucosamine deacetylase / 3-hydroxyacyl-[acyl-carrier-protein] dehydratase: M0M44_17095.
UDP-N-acetylmuramoyl-L-alanine <=> UDP-N-acetylmuramoyl-L-alanyl-D-glutamate. ATP + UDP-N-acetylmuramoyl-L-alanine + D-Glutamate <=> ADP + Orthophosphate + UDP-N-acetylmuramoyl-L-alanyl-D-glutamate (R02783, EC 6.3.2.9). Catalysed by UDP-N-acetylmuramoylalanine--D-glutamate ligase: murD (M0M44_09305).
UDP-N-acetylmuramoyl-L-alanyl-gamma-D-glutamyl-L-lysine <=> UDPMurNAc(oyl-L-Ala-D-gamma-Glu-L-Lys-D-Ala-D-Ala). ATP + UDP-N-acetylmuramoyl-L-alanyl-gamma-D-glutamyl-L-lysine + D-Alanyl-D-alanine <=> ADP + Orthophosphate + UDPMurNAc(oyl-L-Ala-D-gamma-Glu-L-Lys-D-Ala-D-Ala) (R04573, EC 6.3.2.10). Catalysed by Alr-MurF fusion protein: M0M44_06805; UDP-N-acetylmuramoyl-tripeptide--D-alanyl-D-alanine ligase: murF.
UDPMurNAc(oyl-L-Ala-D-gamma-Glu-L-Lys-D-Ala-D-Ala) <=> MurAc(oyl-L-Ala-D-gamma-Glu-L-Lys-D-Ala-D-Ala)-diphospho-undecaprenol. UDPMurNAc(oyl-L-Ala-D-gamma-Glu-L-Lys-D-Ala-D-Ala) + di-trans,poly-cis-Undecaprenyl phosphate <=> UMP + MurAc(oyl-L-Ala-D-gamma-Glu-L-Lys-D-Ala-D-Ala)-diphospho-undecaprenol (R05629, EC 2.7.8.13). Catalysed by phospho-N-acetylmuramoyl-pentapeptide-transferase: mraY.
MurAc(oyl-L-Ala-D-gamma-Glu-L-Lys-D-Ala-D-Ala)-diphospho-undecaprenol <=> Undecaprenyl-diphospho-N-acetylmuramoyl-(N-acetylglucosamine)-L-alanyl-gamma-D-glutamyl-L-lysyl-D-alanyl-D-alanine. MurAc(oyl-L-Ala-D-gamma-Glu-L-Lys-D-Ala-D-Ala)-diphospho-undecaprenol + UDP-N-acetyl-alpha-D-glucosamine <=> Undecaprenyl-diphospho-N-acetylmuramoyl-(N-acetylglucosamine)-L-alanyl-gamma-D-glutamyl-L-lysyl-D-alanyl-D-alanine + UDP (R05662, EC 2.4.1.227). Catalysed by UDP-N-acetylglucosamine--N-acetylmuramyl-(pentapeptide) pyrophosphoryl-undecaprenol N-acetylglucosamine transferase: murG.
XTP <=> Xanthosine 5'-phosphate. XTP + H2O <=> Xanthosine 5'-phosphate + Diphosphate (R02720, EC 3.6.1.66). Catalysed by XTP/dITP diphosphohydrolase: M0M44_13495.
Pantetheine <=> Pantetheine 4'-phosphate. ATP + Pantetheine <=> ADP + Pantetheine 4'-phosphate (R02971, EC 2.7.1.33). Catalysed by type III pantothenate kinase: M0M44_07300.
Leukotriene B4 <=> Leukotriene A4. Leukotriene A4 + H2O <=> Leukotriene B4 (R03057, EC 3.3.2.6). Catalysed by leukotriene-A4 hydrolase: M0M44_07970.
UDP-N-acetylmuramoyl-L-alanine <=> UDP-N-acetylmuramate. ATP + UDP-N-acetylmuramate + L-Alanine <=> ADP + Orthophosphate + UDP-N-acetylmuramoyl-L-alanine (R03193, EC 6.3.2.8). Catalysed by UDP-N-acetylmuramate--alanine ligase: murC (M0M44_09325).
4-Trimethylammoniobutanal <=> 4-Trimethylammoniobutanoate. 4-Trimethylammoniobutanal + NAD+ + H2O <=> 4-Trimethylammoniobutanoate + NADH + H+ (R03283, EC 1.2.1.3). Catalysed by aldehyde dehydrogenase (NAD+): M0M44_08405, M0M44_21900.
3'-AMP <=> Adenosine. 3'-AMP + H2O <=> Adenosine + Orthophosphate (R01562, EC 3.1.3.6). Catalysed by 5'/3'-nucleotidase: surE.
3'-UMP <=> Uridine. 3'-UMP + H2O <=> Uridine + Orthophosphate (R01877, EC 3.1.3.6). Catalysed by 5'/3'-nucleotidase: surE.
Carbamate <=> Carbamoyl phosphate. ATP + Carbamate <=> ADP + Carbamoyl phosphate (R01395, EC 6.3.5.5). Catalysed by carbamoyl-phosphate synthase large subunit: carB; carbamoyl-phosphate synthase small subunit: carA.
D-Allose 6-phosphate <=> D-Allulose 6-phosphate (R09030, EC 5.3.1.6). Catalysed by ribose 5-phosphate isomerase B: rpiB.
L-Selenocysteine <=> L-Alanine + Hydrogen selenide. L-Selenocysteine + Reduced acceptor <=> Hydrogen selenide + L-Alanine + Acceptor (R03599, EC 4.4.1.16). Catalysed by cysteine desulfurase / selenocysteine lyase: M0M44_06140.
Glutaminyl-tRNA <=> L-Glutamine. ATP + L-Glutamine + tRNA(Gln) <=> AMP + Diphosphate + Glutaminyl-tRNA (R03652, EC 6.1.1.18). Catalysed by glutaminyl-tRNA synthetase: M0M44_05215.
Phylloquinone <=> Phylloquinol. Phylloquinone + NADH + H+ <=> Phylloquinol + NAD+ (R03816, EC 1.6.5.2). Catalysed by NAD(P)H dehydrogenase (quinone): M0M44_20995, M0M44_21770.
3'-CMP <=> Cytidine. 3'-CMP + H2O <=> Cytidine + Orthophosphate (R02370, EC 3.1.3.6). Catalysed by 5'/3'-nucleotidase: surE.
Globoside <=> alpha-D-Galactosyl-(1->4)-beta-D-galactosyl-(1->4)-beta-D-glucosyl-(1<->1)-ceramide. alpha-D-Galactosyl-(1->4)-beta-D-galactosyl-(1->4)-beta-D-glucosyl-(1<->1)-ceramide + N-Acetyl-D-galactosamine <=> Globoside + H2O (R04184, EC 3.2.1.52). Catalysed by hexosaminidase: M0M44_03630, M0M44_11295, M0M44_19235, M0M44_21105, M0M44_22420.
alpha-D-Galactosyl-(1->4)-beta-D-galactosyl-(1->4)-beta-D-glucosyl-(1<->1)-ceramide <=> Lactosylceramide. alpha-D-Galactosyl-(1->4)-beta-D-galactosyl-(1->4)-beta-D-glucosyl-(1<->1)-ceramide + H2O <=> D-Galactose + Lactosylceramide (R03618, EC 3.2.1.22). Catalysed by alpha-galactosidase: M0M44_18750, M0M44_18760, M0M44_18765, M0M44_23190.
N-Acetyl-D-galactosaminyl-(N-acetylneuraminyl)-D-galactosyl-D-glucosylceramide <=> GM3. N-Acetyl-D-galactosaminyl-(N-acetylneuraminyl)-D-galactosyl-D-glucosylceramide + H2O <=> GM3 + N-Acetyl-D-galactosamine (R04586, EC 3.2.1.52). Catalysed by hexosaminidase: M0M44_03630, M0M44_11295, M0M44_19235, M0M44_21105, M0M44_22420.
5-Hydroxyindoleacetaldehyde <=> 5-Hydroxyindoleacetate. 5-Hydroxyindoleacetaldehyde + NAD+ + H2O <=> 5-Hydroxyindoleacetate + H+ + NADH (R04903, EC 1.2.1.3). Catalysed by aldehyde dehydrogenase (NAD+): M0M44_08405, M0M44_21900.
L-Selenocystathionine <=> Selenohomocysteine. L-Selenocystathionine + H2O <=> Selenohomocysteine + Ammonia + Pyruvate (R04941, EC 4.4.1.13). Catalysed by cysteine-S-conjugate beta-lyase: M0M44_03810.
Selenohomocysteine <=> L-Selenomethionine. Selenohomocysteine + 5-Methyltetrahydropteroyltri-L-glutamate <=> L-Selenomethionine + Tetrahydropteroyltri-L-glutamate (R09365, EC 2.1.1.13, 2.1.1.14). Catalysed by 5-methyltetrahydrofolate--homocysteine methyltransferase: M0M44_07760, metH; 5-methyltetrahydropteroyltriglutamate--homocysteine methyltransferase: M0M44_16645.
L-Selenomethionine <=> Methaneselenol. L-Selenomethionine + H2O <=> Methaneselenol + Ammonia + 2-Oxobutanoate (R04770, EC 4.4.1.11). Catalysed by methionine-gamma-lyase: M0M44_12165.
L-Selenomethionine <=> Selenomethionyl-tRNA(Met). ATP + L-Selenomethionine + tRNA(Met) <=> AMP + Diphosphate + Selenomethionyl-tRNA(Met) (R04773, EC 6.1.1.10). Catalysed by methionyl-tRNA synthetase: metG (M0M44_04520).
D-Urobilinogen <=> Bilirubin beta-diglucuronide. Bilirubin beta-diglucuronide + 2 H2O + 3 Reduced acceptor <=> D-Urobilinogen + 2 D-Glucuronate + 3 Acceptor (R04979, EC 3.2.1.31). Catalysed by beta-glucuronidase: M0M44_00845, M0M44_19810.
GA2 <=> Lactosylceramide. GA2 + H2O <=> Lactosylceramide + N-Acetyl-D-galactosamine (R03492, EC 3.2.1.52). Catalysed by hexosaminidase: M0M44_03630, M0M44_11295, M0M44_19235, M0M44_21105, M0M44_22420.
Guanosine 3'-phosphate <=> Guanosine. Guanosine 3'-phosphate + H2O <=> Guanosine + Orthophosphate (R02148, EC 3.1.3.6). Catalysed by 5'/3'-nucleotidase: surE.
trans-3-Chloroacrylic acid <=> trans-3-Chloroallyl aldehyde. trans-3-Chloroallyl aldehyde + H2O <=> trans-3-Chloroacrylic acid + 2 H+ (R05237, EC 1.2.1.3). Catalysed by aldehyde dehydrogenase (NAD+): M0M44_08405, M0M44_21900.
trans-3-Chloroallyl aldehyde <=> trans-3-Chloro-2-propene-1-ol. trans-3-Chloro-2-propene-1-ol + NAD+ <=> trans-3-Chloroallyl aldehyde + NADH + H+ (R05233, EC 1.1.1.1). Catalysed by alcohol dehydrogenase, propanol-preferring: adhP, M0M44_18495.
cis-3-Chloroacrylic acid <=> cis-3-Chloroallyl aldehyde. cis-3-Chloroallyl aldehyde + H2O <=> cis-3-Chloroacrylic acid + 2 H+ (R05238, EC 1.2.1.3). Catalysed by aldehyde dehydrogenase (NAD+): M0M44_08405, M0M44_21900.
cis-3-Chloroallyl aldehyde <=> cis-3-Chloro-2-propene-1-ol. cis-3-Chloro-2-propene-1-ol + NAD+ <=> cis-3-Chloroallyl aldehyde + NADH + H+ (R05234, EC 1.1.1.1). Catalysed by alcohol dehydrogenase, propanol-preferring: adhP, M0M44_18495.
Chloroacetic acid <=> Chloroacetaldehyde. Chloroacetaldehyde + NAD+ + H2O <=> Chloroacetic acid + NADH + H+ (R05286, EC 1.2.1.3). Catalysed by aldehyde dehydrogenase (NAD+): M0M44_08405, M0M44_21900.
L-Allothreonine <=> Glycine. L-Allothreonine <=> Glycine + Acetaldehyde (R06171, EC 4.1.2.48). Catalysed by threonine aldolase: M0M44_14280, M0M44_18865.
Linamarin <=> Acetone cyanohydrin. Linamarin + H2O <=> Acetone cyanohydrin + beta-D-Glucose (R10040, EC 3.2.1.21). Catalysed by beta-glucosidase: M0M44_04120, bglX, M0M44_15360, M0M44_19215, M0M44_20575; beta-glucosidase: M0M44_22705.
(S)-2-Aminobutanoate <=> 2-Oxobutanoate. (S)-2-Aminobutanoate + 2-Oxoglutarate <=> 2-Oxobutanoate + L-Glutamate (R10991, EC 2.6.1.42). Catalysed by branched-chain amino acid aminotransferase: M0M44_00730, M0M44_22190.
H. pylori KDO2-lipid IVA <=> Stearoyl-KDO2-lipid IVA. Octadecanoyl-[acyl-carrier protein] + H. pylori KDO2-lipid IVA <=> Stearoyl-KDO2-lipid IVA + Acyl-carrier protein (R12193, EC 2.3.1.-). Catalysed by Kdo2-lipid IVA lauroyltransferase/acyltransferase: M0M44_20815.
Daidzin <=> Daidzein. Daidzin + H2O <=> Daidzein + beta-D-Glucose (R13051, EC 3.2.1.21). Catalysed by beta-glucosidase: M0M44_04120, bglX, M0M44_15360, M0M44_19215, M0M44_20575; beta-glucosidase: M0M44_22705.
beta-L-Fucopyranose <=> L-Fucono-1,5-lactone. beta-L-Fucopyranose + NADP+ <=> L-Fucono-1,5-lactone + NADPH + H+ (R13105, EC 1.1.1.435). Catalysed by L-fucose dehydrogenase: M0M44_05760, M0M44_19535.
Acyl-[acyl-carrier protein] + Malonyl-[acyl-carrier protein] <=> 3-Oxoacyl-[acyl-carrier protein] + CO2 + Acyl-carrier protein (R02768, EC 2.3.1.179, 2.3.1.41). Catalysed by 3-oxoacyl-[acyl-carrier-protein] synthase I: M0M44_05625, M0M44_05645, M0M44_05710, M0M44_18445; 3-oxoacyl-[acyl-carrier-protein] synthase II: fabF.

Other genes on the map:
M0M44_14220: c-type cytochrome [K00406]
M0M44_14215: cbb3-type cytochrome c oxidase subunit 3 [K00407]
atpB (M0M44_05445): F0F1 ATP synthase subunit A [K02108]
M0M44_05455: F0F1 ATP synthase subunit B [K02109]
atpE (M0M44_05450): ATP synthase F0 subunit C [K02110]
atpA (M0M44_05465): F0F1 ATP synthase subunit alpha [K02111; EC 7.1.2.2, 7.2.2.1]
atpD (M0M44_04330): F0F1 ATP synthase subunit beta [K02112; EC 7.1.2.2, 7.2.2.1]
atpH (M0M44_05460): ATP synthase F1 subunit delta [K02113]
M0M44_04325: F0F1 ATP synthase subunit epsilon [K02114]
atpG (M0M44_05470): ATP synthase F1 subunit gamma [K02115]
M0M44_08480: cbb3-type cytochrome c oxidase subunit I [K02274; EC 7.1.1.9]
M0M44_08475: cytochrome c oxidase subunit II [K02275; EC 7.1.1.9]
M0M44_08560: cytochrome c oxidase subunit 3 [K02276; EC 7.1.1.9]
M0M44_08565: cytochrome c oxidase subunit 3 [K02276; EC 7.1.1.9]
M0M44_08570: cytochrome C oxidase subunit IV family protein [K02277; EC 7.1.1.9]
nagB (M0M44_13390): glucosamine-6-phosphate deaminase [K02564; EC 3.5.99.6]
nagB (M0M44_19280): glucosamine-6-phosphate deaminase [K02564; EC 3.5.99.6]
nagB (M0M44_21110): glucosamine-6-phosphate deaminase [K02564; EC 3.5.99.6]
M0M44_09290: transpeptidase family protein [K03587; EC 3.4.16.4]
mtgA (M0M44_03375): monofunctional biosynthetic peptidoglycan transglycosylase [K03814; EC 2.4.99.28]
M0M44_17355: NAD(P)/FAD-dependent oxidoreductase [K03885; EC 1.6.5.9]
M0M44_04710: transglycosylase domain-containing protein [K05366; EC 2.4.99.28, 3.4.16.4]
pbpC (M0M44_07860): penicillin-binding protein 1C [K05367; EC 2.4.99.28]
mrdA (M0M44_07500): penicillin-binding protein 2 [K05515; EC 3.4.16.4]
M0M44_04965: c-type cytochrome [K08738]
ccoN (M0M44_14210): cytochrome-c oxidase, cbb3-type subunit I [K15862; EC 7.1.1.9]
M0M44_05735: L-rhamnose mutarotase [K29028; EC 5.1.3.29]

The pathway described above: Metabolic pathways - Flavobacterium humidisoli
KEGG pathway fhu01100

Modules complete in this genome:
Lysine biosynthesis, DAP aminotransferase pathway, aspartate => lysine (M00527)
Valine/isoleucine biosynthesis, pyruvate => valine / 2-oxobutanoate => isoleucine (M00019)
Serine biosynthesis, glycerate-3P => serine (M00020)
Tryptophan biosynthesis, chorismate => tryptophan (M00023)
C10-C20 isoprenoid biosynthesis, bacteria (M00364)
Histidine biosynthesis, PRPP => histidine (M00026)
Methionine degradation (M00035)
De novo purine biosynthesis, PRPP + glutamine => IMP (M00048)
Adenine ribonucleotide biosynthesis, IMP => ADP,ATP (M00049)
Guanine ribonucleotide biosynthesis, IMP => GDP,GTP (M00050)
Pyrimidine ribonucleotide biosynthesis, UMP => UDP/UTP,CDP/CTP (M00052)
Cytochrome c oxidase, cbb3-type (M00156)
Deoxyribonucleotide biosynthesis, ADP/GDP/CDP/UDP => dATP/dGTP/dCTP/dUTP (M00053)
beta-Oxidation, acyl-CoA synthesis (M00086)
CMP-KDO biosynthesis, ribulose-5P => CMP-KDO (M00063)
Histidine degradation, histidine => N-formiminoglutamate => glutamate (M00045)
NADH:quinone oxidoreductase, prokaryotes (M00144)
Citrate cycle, first carbon oxidation, oxaloacetate => 2-oxoglutarate (M00010)
Citrate cycle, second carbon oxidation, 2-oxoglutarate => oxaloacetate (M00011)
Glyoxylate cycle (M00012)
Glycolysis, core module involving three-carbon compounds (M00002)
Gluconeogenesis, oxaloacetate => fructose-6P (M00003)
Pentose phosphate pathway (Pentose phosphate cycle) (M00004)
PRPP biosynthesis, ribose-5P => PRPP (M00005)
Pentose phosphate pathway, oxidative phase, glucose-6P => ribulose-5P (M00006)
NAD biosynthesis, aspartate => quinolinate => NAD (M00115)
Pantothenate biosynthesis, valine/L-aspartate => pantothenate (M00119)
Pentose phosphate pathway, non-oxidative phase, fructose-6P => ribose-5P (M00007)
Citrate cycle (TCA cycle, Krebs cycle) (M00009)
Proline biosynthesis, glutamate => proline (M00015)
Threonine biosynthesis, aspartate => homoserine => threonine (M00018)
Coenzyme A biosynthesis, pantothenate => CoA (M00120)
Heme biosynthesis, plants and bacteria, glutamate => heme (M00121)
Isoleucine biosynthesis, pyruvate => 2-oxobutanoate (M00535)
Cytochrome c oxidase, prokaryotes (M00155)
Glycine cleavage system (M00621)
Galactose degradation, Leloir pathway, galactose => alpha-D-glucose-1P (M00632)
Assimilatory nitrate reduction, nitrate => ammonia (M00531)
UDP-Gal biosynthesis, Gal => UDP-Gal (M00554)
Isoleucine biosynthesis, threonine => 2-oxobutanoate => isoleucine (M00570)
Galacturonate degradation, bacteria, galacturonate => pyruvate + glyceraldehyde-3P (M00631)
F-type ATPase, prokaryotes and chloroplasts (M00157)
Phosphate acetyltransferase-acetate kinase pathway, acetyl-CoA => acetate (M00579)
Leucine biosynthesis, 2-oxoisovalerate => 2-oxoisocaproate (M00432)
Fatty acid biosynthesis, initiation (M00082)
Fatty acid biosynthesis, elongation (M00083)
CAM (Crassulacean acid metabolism), dark (M00168)
Pyruvate oxidation, pyruvate => acetyl-CoA (M00307)
Phosphatidylethanolamine (PE) biosynthesis, PA => PS => PE (M00093)
dTDP-L-Rha biosynthesis, Glc-1P => dTDP-L-Rha (M00793)
Glycogen biosynthesis, glucose-1P => glycogen/starch (M00854)
Lipoic acid biosynthesis, plants and bacteria, octanoyl-ACP => dihydrolipoyl-E2/H (M00881)
Proline degradation, proline => glutamate (M00970)
Proline metabolism (M00972)
UDP-GalNAcA biosynthesis, UDP-GlcNAc => UDP-GalNAcA (M01036)
Zeaxanthin biosynthesis, lycopene => beta-carotene => zeaxanthin (M01045)
GDP-Man biosynthesis, Fru-6P => GDP-Man (M01000)

Related pathways:
Glycolysis / Gluconeogenesis; Citrate cycle (TCA cycle); Pentose phosphate pathway; Pentose and glucuronate interconversions; Fructose and mannose metabolism; Galactose metabolism; Ascorbate and aldarate metabolism; Fatty acid biosynthesis; Fatty acid degradation; Ubiquinone and other terpenoid-quinone biosynthesis; Oxidative phosphorylation; Arginine biosynthesis; Purine metabolism; Pyrimidine metabolism; Alanine, aspartate and glutamate metabolism; Glycine, serine and threonine metabolism; Monobactam biosynthesis; Cysteine and methionine metabolism; Valine, leucine and isoleucine degradation; Valine, leucine and isoleucine biosynthesis; Lysine biosynthesis; Lysine degradation; Penicillin and cephalosporin biosynthesis; Arginine and proline metabolism; Carbapenem biosynthesis; Histidine metabolism; Tyrosine metabolism; Phenylalanine metabolism; Benzoate degradation; Tryptophan metabolism; Phenylalanine, tyrosine and tryptophan biosynthesis; Novobiocin biosynthesis; Phenazine biosynthesis; beta-Alanine metabolism; Taurine and hypotaurine metabolism; Phosphonate and phosphinate metabolism; Selenocompound metabolism; Cyanoamino acid metabolism; D-Amino acid metabolism; Glutathione metabolism; Starch and sucrose metabolism; Other glycan degradation; Amino sugar and nucleotide sugar metabolism; Streptomycin biosynthesis; Polyketide sugar unit biosynthesis; Acarbose and validamycin biosynthesis; Lipopolysaccharide biosynthesis; O-Antigen nucleotide sugar biosynthesis; Exopolysaccharide biosynthesis; Peptidoglycan biosynthesis; Teichoic acid biosynthesis; Glycerolipid metabolism; Inositol phosphate metabolism; Glycerophospholipid metabolism; alpha-Linolenic acid metabolism; Sphingolipid metabolism; Pyruvate metabolism; Dioxin degradation; Xylene degradation; Chloroalkane and chloroalkene degradation; Naphthalene degradation; Glyoxylate and dicarboxylate metabolism; Propanoate metabolism; Styrene degradation; Butanoate metabolism; C5-Branched dibasic acid metabolism; One carbon pool by folate; Methane metabolism; Carbon fixation by Calvin cycle; Other carbon fixation pathways; Thiamine metabolism; Riboflavin metabolism; Vitamin B6 metabolism; Nicotinate and nicotinamide metabolism; Pantothenate and CoA biosynthesis; Biotin metabolism; Lipoic acid metabolism; Folate biosynthesis; Porphyrin metabolism; Terpenoid backbone biosynthesis; Carotenoid biosynthesis; Pinene, camphor and geraniol degradation; Nitrogen metabolism; Sulfur metabolism; Degradation of flavonoids; Biosynthesis of various plant secondary metabolites; Biosynthesis of unsaturated fatty acids
